Steroid biosynthesis in Roseomonas mucosa
Subsystem of 207340.11 (emmamglass/ProbioticsAndWomensHealth), a genome-scale metabolic model of Roseomonas mucosa. It holds 4 reactions and 2 genes.
The model file names no subsystems; reactions are grouped by the subsystem or pathway that their identifiers have in BiGG, VMH, KEGG or MetaCyc, so a group may be only a fragment of its pathway.
The model names genes by KEGG entries, such as hch:HCH_01597. These are probably homologs, not this organism's own genes.

1. 5alpha-cholest-7-en-3beta-ol, NAD(P)H:oxygen 5-oxidoreductase, EC 1.14.21.6
   Episterol + NADP ⇌ 5-Dehydroepisterol + NADPH + H+  (cytosol)
   Genes: hch:HCH_01597 or cyi:CBM981_3189

2. R07491, EC 1.14.21.6, 1.3.3.-
   Episterol ⇌ 2 H+ + 5-Dehydroepisterol  (cytosol)
   Genes: hch:HCH_01597 or cyi:CBM981_3189

3. rxn07317, EC 1.14.21.6
   delta7-Avenasterol ⇌ 5-Dehydroavenasterol + 2 H+  (cytosol)
   Genes: hch:HCH_01597 or cyi:CBM981_3189

4. Delta7-Sterol-C5(6)-Desaturase, EC 1.14.21.6
   Lathosterol + NADPH + O2 + H+ → Provitamin D3 + 2 H2O + NADP  (cytosol)
   Genes: hch:HCH_01597 or cyi:CBM981_3189